Glycerophospholipid metabolism in Bacillus atrophaeus ATCC 9372 2 (part 1 of 2)
Subsystem of AGORA2 Bacillus atrophaeus ATCC 9372 2, a genome-scale metabolic model of Bacillus atrophaeus ATCC 9372 2, version 2.01. It holds 198 reactions and 78 genes.

1. anteisoheptadecanoyl-UDP-glucosyltransferase (monoglucosyl) (AIHDUDPMG)
   1,2-Dianteisoheptadecanoyl-sn-glycerol + UDPglucose <-> proton + Monoglucosyl-1,2 dianteisoheptadecanoylglycerol + UDP  (cytosol)
   Genes: BATR722_RS11075 or BATR722_RS19775

2. anteisoheptadecanoyl-UDP-glucosyltransferase (diglucosyl) (AIHDUPDG)
   Monoglucosyl-1,2 dianteisoheptadecanoylglycerol + UDPglucose <-> Diglucosyl-1,2 dianteisoheptadecanoylglycerol + proton + UDP  (cytosol)
   Genes: BATR722_RS19775 or BATR722_RS11075

3. 14-methyl-hexa-decanoyl-ACP[acyl-carrier-protein] transferase (AIHPDCOATA), EC 2.3.1.180
   14-methyl-hexa-decanoyl-ACP + Coenzyme A <-> acyl carrier protein + fa12coa,Anteiso-C17:0 CoA Anteisoheptadecanoyl-CoA  (cytosol)
   Genes: WP_003328979.1 or BATR722_RS01600 or WP_003328849.1 or BATR722_RS16830 or WP_003325992.1 or BATR722_RS01595 or BATR722_RS01590 or BATR722_RS02195

4. 2-methylbutanoyl-CoA[acyl-carrier-protein] transferase (2MBCOATA), EC 2.3.1.180
   2-methylbutanoyl-CoA(4-) + acyl carrier protein <-> 2-methylbutanoyl-ACP,2-methylbutyryl-ACP + Coenzyme A  (cytosol)
   Genes: BATR722_RS01595 or BATR722_RS02195 or BATR722_RS01590 or BATR722_RS16830 or WP_003328849.1 or BATR722_RS01600 or WP_003328979.1 or WP_003325992.1

5. 12-methyl-tetra-decanoyl-ACP[acyl-carrier-protein] transferase (AIPDCOATA), EC 2.3.1.180
   12-methyl-tetra-decanoyl-ACP + Coenzyme A <-> acyl carrier protein + fa4coa,Anteiso-C15:0 CoA Anteisopentadecanoyl-CoA  (cytosol)
   Genes: BATR722_RS01590 or BATR722_RS02195 or BATR722_RS01595 or WP_003325992.1 or WP_003328979.1 or BATR722_RS16830 or WP_003328849.1 or BATR722_RS01600

6. 2-methylpropionyl-CoA[acyl-carrier-protein] transferase (IBCOATA), EC 2.3.1.180
   acyl carrier protein + isobutyryl-CoA(4-) <-> 2-methylpropionyl-ACP,isobutyryl-ACP + Coenzyme A  (cytosol)
   Genes: BATR722_RS01595 or BATR722_RS01590 or BATR722_RS02195 or WP_003328979.1 or BATR722_RS01600 or WP_003328849.1 or BATR722_RS16830 or WP_003325992.1

7. 14-methyl-pentadecanoyl-ACP[acyl-carrier-protein] transferase (IHDCOATA), EC 2.3.1.180
   14-methyl-pentadecanoyl-ACP + Coenzyme A <-> acyl carrier protein + fa6coa,Iso-C16:0 CoA Isohexadecanoyl-CoA  (cytosol)
   Genes: BATR722_RS01600 or WP_003328849.1 or BATR722_RS16830 or WP_003328979.1 or WP_003325992.1 or BATR722_RS01595 or BATR722_RS02195 or BATR722_RS01590

8. 15-methyl-hexa-decanoyl-ACP[acyl-carrier-protein] transferase (IHPDCOATA), EC 2.3.1.180
   15-methyl-hexa-decanoyl-ACP + Coenzyme A <-> acyl carrier protein + fa11coa, Iso-C17:0 CoA Isoheptadecanoyl-CoA  (cytosol)
   Genes: WP_003328979.1 or BATR722_RS16830 or BATR722_RS01600 or WP_003328849.1 or WP_003325992.1 or BATR722_RS01595 or BATR722_RS01590 or BATR722_RS02195

9. 13-methyl-tetra-decanoyl-ACP[acyl-carrier-protein] transferase (IPDCOATA), EC 2.3.1.180
   13-methyl-tetra-decanoyl-ACP + Coenzyme A <-> acyl carrier protein + fa3coa,Iso-C15:0 CoA Isopentadecanoyl-CoA  (cytosol)
   Genes: BATR722_RS01590 or BATR722_RS02195 or BATR722_RS01595 or WP_003325992.1 or WP_003328979.1 or WP_003328849.1 or BATR722_RS01600 or BATR722_RS16830

10. 12-methyl-tridecanoyl-ACP[acyl-carrier-protein] transferase (ITDCOATA), EC 2.3.1.180
   12-methyl-tridecanoyl-ACP + Coenzyme A <-> acyl carrier protein + fa1coa,Iso-C14:0 CoA Isotetradecanoyl-CoA  (cytosol)
   Genes: WP_003328979.1 or BATR722_RS01600 or WP_003328849.1 or BATR722_RS16830 or WP_003325992.1 or BATR722_RS01595 or BATR722_RS01590 or BATR722_RS02195

11. 3-methylbutanoyl-CoA[acyl-carrier-protein] transferase (IVCOATA), EC 2.3.1.180
   acyl carrier protein + Isovaleryl-CoA <-> 3-methylbutanoyl-ACP,isovaleryl-ACP + Coenzyme A  (cytosol)
   Genes: WP_003328979.1 or WP_003328849.1 or BATR722_RS01600 or BATR722_RS16830 or WP_003325992.1 or BATR722_RS01595 or BATR722_RS01590 or BATR722_RS02195

12. hexadecanoyl-ACP[acyl-carrier-protein] transferase (PMTCOATA), EC 2.3.1.180
   Coenzyme A + Palmitoyl-ACP (n-C16:0ACP) <-> acyl carrier protein + Palmitoyl-CoA (n-C16:0CoA)  (cytosol)
   Genes: WP_003328979.1 or BATR722_RS16830 or BATR722_RS01600 or WP_003328849.1 or WP_003325992.1 or BATR722_RS01595 or BATR722_RS01590 or BATR722_RS02195

13. stearyl-ACP[acyl-carrier-protein] transferase (STCOATA), EC 2.3.1.180
   Coenzyme A + Octadecanoyl-ACP (n-C18:0ACP) <-> acyl carrier protein + Stearoyl-CoA (n-C18:0CoA)  (cytosol)
   Genes: BATR722_RS02195 or BATR722_RS01590 or BATR722_RS01595 or WP_003325992.1 or BATR722_RS16830 or BATR722_RS01600 or WP_003328849.1 or WP_003328979.1

14. tetradecanoyl-ACP[acyl-carrier-protein] transferase (TDCOATA), EC 2.3.1.180
   Coenzyme A + Myristoyl-ACP (n-C14:0ACP) <-> acyl carrier protein + Tetradecanoyl-CoA (n-C14:0CoA)  (cytosol)
   Genes: BATR722_RS01595 or BATR722_RS02195 or BATR722_RS01590 or WP_003328849.1 or BATR722_RS01600 or BATR722_RS16830 or WP_003328979.1 or WP_003325992.1

15. myristoyl-1-acylglycerol-3-phosphate O-acyltransferase (ACOAAGPAT140), EC 2.3.1.51
   1-tetradecanoyl-sn-glycerol 3-phosphate + Tetradecanoyl-CoA (n-C14:0CoA) -> Coenzyme A + 1,2-ditetradecanoyl-sn-glycerol 3-phosphate  (cytosol)
   Genes: BATR722_RS17885 or AAHT65_RS12060 [WP_003327800.1]

16. CDP-diacylglycerol synthetase (n-C14:0) (DASYN140), EC 2.7.7.41
   CTP + proton + 1,2-ditetradecanoyl-sn-glycerol 3-phosphate -> CDP-1,2-ditetradecanoylglycerol + Diphosphate  (cytosol)
   Genes: WP_003328909.1 or BATR722_RS01875

17. Phosphatidylglycerol synthase (n-C14:0) (PGSA140), EC 2.7.8.5
   CDP-1,2-ditetradecanoylglycerol + Glycerol 3-phosphate -> CMP + proton + Phosphatidylglycerophosphate (ditetradecanoyl, n-C14:0)  (cytosol)
   Genes: pgsA [WP_003328870.1] or BATR722_RS01695

18. phosphatidylglycerol phosphate phosphatase (n-C14:0) (PGPP140), EC 3.1.3.27
   Water + Phosphatidylglycerophosphate (ditetradecanoyl, n-C14:0) -> Phosphatidylglycerol (ditetradecanoyl, n-C14:0) + hydrogenphosphate  (cytosol)
   Genes: AAHT65_RS01945 [WP_003327092.1] or WP_003325703.1

19. myristoyl-cardiolipin synthase (CLPNS140), EC 2.7.8.-
   2 Phosphatidylglycerol (ditetradecanoyl, n-C14:0) <-> cardiolipin (tetratetradecanoyl, n-C14:0) + Glycerol  (cytosol)
   Genes: BATR722_RS01030 or BATR722_RS00710 or BATR722_RS00735

20. palmitoyl-cardiolipin synthase (CLPNS160), EC 2.7.8.-
   2 Phosphatidylglycerol (dihexadecanoyl, n-C16:0) <-> cardiolipin (tetrahexadecanoyl, n-C16:0) + Glycerol  (cytosol)
   Genes: BATR722_RS00735 or BATR722_RS00710 or BATR722_RS01030

21. stearoyl-cardiolipin synthase (CLPNS180), EC 2.7.8.-
   2 Phosphatidylglycerol (dioctadecanoyl, n-C18:0) <-> cardiolipin (tetraoctadecanoyl, n-C18:0) + Glycerol  (cytosol)
   Genes: BATR722_RS01030 or BATR722_RS00710 or BATR722_RS00735

22. anteisopentadecanoyl-cardiolipin synthase (CLPNSAI15), EC 2.7.8.-
   2 Phosphatidylglycerol (12-methyl-tetradecanoyl, anteiso-C15) <-> cardiolipin (12-methyl-tetradecanoyl, anteiso-C15) + Glycerol  (cytosol)
   Genes: BATR722_RS01030 or BATR722_RS00735 or BATR722_RS00710

23. anteisoheptadecanoyl-cardiolipin synthase (CLPNSAI17), EC 2.7.8.-
   2 Phosphatidylglycerol (14-methyl-hexadecanoyl, anteiso-C17) <-> cardiolipin (14-methyl-hexadecanoyl, anteiso-C17) + Glycerol  (cytosol)
   Genes: BATR722_RS01030 or BATR722_RS00735 or BATR722_RS00710

24. isotetradecanoyl-cardiolipin synthase (CLPNSI14), EC 2.7.8.-
   2 Phosphatidylglycerol (12-methyltridecanoyl, iso-C14) <-> cardiolipin (12-methyl-tridecanoyl, iso-C14) + Glycerol  (cytosol)
   Genes: BATR722_RS00735 or BATR722_RS00710 or BATR722_RS01030

25. isopentadecanoyl-cardiolipin synthase (CLPNSI15), EC 2.7.8.-
   2 Phosphatidylglycerol (13-methyltetradecanoyl, iso-C15) <-> cardiolipin (13-methyl-tetradecanoyl, iso-C15) + Glycerol  (cytosol)
   Genes: BATR722_RS01030 or BATR722_RS00735 or BATR722_RS00710

26. isohexadecanoyl-cardiolipin synthase (CLPNSI16), EC 2.7.8.-
   2 Phosphatidylglycerol (14-methylpentadecanoyl, iso-C16) <-> cardiolipin (14-methyl-pentadecanoyl, iso-C16) + Glycerol  (cytosol)
   Genes: BATR722_RS00735 or BATR722_RS00710 or BATR722_RS01030

27. isoheptadecanoyl-cardiolipin synthase (CLPNSI17), EC 2.7.8.-
   2 Phosphatidylglycerol (15-methyl-hexadecanoyl, iso-C17) <-> cardiolipin (15-methyl-hexadecanoyl, iso-C17) + Glycerol  (cytosol)
   Genes: BATR722_RS01030 or BATR722_RS00710 or BATR722_RS00735

28. Glycerol dehydrogenase (GLYCDx), EC 1.1.1.6
   Glycerol + Nicotinamide adenine dinucleotide -> glycerone + proton + Nicotinamide adenine dinucleotide - reduced  (cytosol)
   Genes: (WP_034718396.1 or BATR722_RS06170 or BATR722_RS12915) or (WP_034718396.1 or BATR722_RS12915 or BATR722_RS06170)

29. Glycerol Kinase (GLYK), EC 2.7.1.30
   ATP + Glycerol -> ADP + Glycerol 3-phosphate + proton  (cytosol)
   Genes: WP_003327832.1 or BATR722_RS17740

30. glycerol-3-phosphate acyltransferase (C12:0) (G3PAT120), EC 2.3.1.15
   Dodecanoyl-ACP (n-C12:0ACP) + Glycerol 3-phosphate -> 1-acyl-sn-glycerol 3-phosphate(2-) + acyl carrier protein  (cytosol)
   Genes: plsY [WP_010788825.1] or (BATR722_RS02200 and BATR722_RS03410)

31. 1-tetradecanoyl-sn-glycerol 3-phosphate O-acyltransferase (n-C12:0) (AGPAT120), EC 2.3.1.51
   1-acyl-sn-glycerol 3-phosphate(2-) + Dodecanoyl-ACP (n-C12:0ACP) -> acyl carrier protein + 1,2-didodecanoyl-sn-glycerol 3-phosphate  (cytosol)
   Genes: BATR722_RS17885 or AAHT65_RS12060 [WP_003327800.1]

32. CDP-diacylglycerol synthetase (n-C12:0) (DASYN120), EC 2.7.7.41
   CTP + proton + 1,2-didodecanoyl-sn-glycerol 3-phosphate -> CDP-1,2-didodecanoylglycerol + Diphosphate  (cytosol)
   Genes: BATR722_RS01875 or WP_003328909.1

33. Phosphatidylglycerol synthase (n-C12:0) (PGSA120), EC 2.7.8.5
   CDP-1,2-didodecanoylglycerol + Glycerol 3-phosphate -> CMP + proton + Phosphatidylglycerophosphate (didodecanoyl, n-C12:0)  (cytosol)
   Genes: pgsA [WP_003328870.1] or BATR722_RS01695

34. phosphatidylglycerol phosphate phosphatase (n-C14:0) (PGPP120), EC 3.1.3.27
   Water + Phosphatidylglycerophosphate (didodecanoyl, n-C12:0) -> Phosphatidylglycerol (didodecanoyl, n-C12:0) + hydrogenphosphate  (cytosol)
   Genes: AAHT65_RS01945 [WP_003327092.1] or WP_003325703.1

35. Phosphatidylserine syntase (n-C12:0) (PSSA120), EC 2.7.8.8
   CDP-1,2-didodecanoylglycerol + L-serine -> CMP + proton + phosphatidylserine (didodecanoyl, n-C12:0)  (cytosol)
   Genes: BATR722_RS06190 or pssA [WP_003327934.1]

36. Phosphatidylserine decarboxylase (n-C12:0) (PSD120), EC 4.1.1.65
   proton + phosphatidylserine (didodecanoyl, n-C12:0) -> Carbon dioxide + phosphatidylethanolamine (didodecanoyl, n-C12:0)  (cytosol)
   Genes: WP_003327937.1 or BATR722_RS06200

37. Lysophospholipase L1 (2-acylglycerophosphotidate, n-C12:0) (LPLIPAL1A120), EC 3.1.1.5
   1-acyl-sn-glycerol 3-phosphate(2-) + Water -> laurate + Glycerol 3-phosphate + proton  (cytosol)
   Genes: BATR722_RS16045

38. glycerol-3-phosphate acyltransferase (C14:0) (G3PAT140), EC 2.3.1.15
   Glycerol 3-phosphate + Myristoyl-ACP (n-C14:0ACP) -> 1-tetradecanoyl-sn-glycerol 3-phosphate + acyl carrier protein  (cytosol)
   Genes: plsY [WP_010788825.1] or (BATR722_RS03410 and BATR722_RS02200)

39. 1-tetradecanoyl-sn-glycerol 3-phosphate O-acyltransferase (n-C14:0) (AGPAT140), EC 2.3.1.51
   1-tetradecanoyl-sn-glycerol 3-phosphate + Myristoyl-ACP (n-C14:0ACP) -> acyl carrier protein + 1,2-ditetradecanoyl-sn-glycerol 3-phosphate  (cytosol)
   Genes: AAHT65_RS12060 [WP_003327800.1] or BATR722_RS17885

40. Lysophospholipase L1 (2-acylglycerophosphotidate, n-C14:0) (LPLIPAL1A140), EC 3.1.1.5
   1-tetradecanoyl-sn-glycerol 3-phosphate + Water -> Glycerol 3-phosphate + proton + tetradecanoate (n-C14:0)  (cytosol)
   Genes: BATR722_RS16045

41. glycerol-3-phosphate acyltransferase (C14:1) (G3PAT141), EC 2.3.1.15
   Glycerol 3-phosphate + cis-tetradec-7-enoyl-[acyl-carrier protein] (n-C14:1) -> 1-tetradec-7-enoyl-sn-glycerol 3-phosphate + acyl carrier protein  (cytosol)
   Genes: plsY [WP_010788825.1] or (BATR722_RS03410 and BATR722_RS02200)

42. 1-tetradec-7-enoyl-sn-glycerol 3-phosphate O-acyltransferase (n-C14:1) (AGPAT141), EC 2.3.1.51
   1-tetradec-7-enoyl-sn-glycerol 3-phosphate + cis-tetradec-7-enoyl-[acyl-carrier protein] (n-C14:1) -> acyl carrier protein + 1,2-ditetradec-7-enoyl-sn-glycerol 3-phosphate  (cytosol)
   Genes: AAHT65_RS12060 [WP_003327800.1] or BATR722_RS17885

43. CDP-diacylglycerol synthetase (n-C14:1) (DASYN141), EC 2.7.7.41
   CTP + proton + 1,2-ditetradec-7-enoyl-sn-glycerol 3-phosphate -> CDP-1,2-ditetradec-7-enoylglycerol + Diphosphate  (cytosol)
   Genes: WP_003328909.1 or BATR722_RS01875

44. Phosphatidylglycerol synthase (n-C14:1) (PGSA141), EC 2.7.8.5
   CDP-1,2-ditetradec-7-enoylglycerol + Glycerol 3-phosphate -> CMP + proton + Phosphatidylglycerophosphate (ditetradec-7-enoyl, n-C14:1)  (cytosol)
   Genes: pgsA [WP_003328870.1] or BATR722_RS01695

45. phosphatidylglycerol phosphate phosphatase (n-C14:1) (PGPP141), EC 3.1.3.27
   Water + Phosphatidylglycerophosphate (ditetradec-7-enoyl, n-C14:1) -> Phosphatidylglycerol (ditetradec-7-enoyl, n-C14:1) + hydrogenphosphate  (cytosol)
   Genes: AAHT65_RS01945 [WP_003327092.1] or WP_003325703.1

46. Phosphatidylserine syntase (n-C14:1) (PSSA141), EC 2.7.8.8
   CDP-1,2-ditetradec-7-enoylglycerol + L-serine -> CMP + proton + phosphatidylserine (ditetradec-7-enoyl, n-C14:1)  (cytosol)
   Genes: BATR722_RS06190 or pssA [WP_003327934.1]

47. Phosphatidylserine decarboxylase (n-C14:1) (PSD141), EC 4.1.1.65
   proton + phosphatidylserine (ditetradec-7-enoyl, n-C14:1) -> Carbon dioxide + phosphatidylethanolamine (ditetradec-7-enoyl, n-C14:1)  (cytosol)
   Genes: BATR722_RS06200 or WP_003327937.1

48. Lysophospholipase L1 (2-acylglycerophosphotidate, n-C14:1) (LPLIPAL1A141), EC 3.1.1.5
   1-tetradec-7-enoyl-sn-glycerol 3-phosphate + Water -> Glycerol 3-phosphate + proton + tetradecenoate (n-C14:1)  (cytosol)
   Genes: BATR722_RS16045

49. glycerol-3-phosphate acyltransferase (C16:0) (G3PAT160), EC 2.3.1.15
   Glycerol 3-phosphate + Palmitoyl-ACP (n-C16:0ACP) -> 1-hexadecanoyl-sn-glycerol 3-phosphate + acyl carrier protein  (cytosol)
   Genes: plsY [WP_010788825.1] or (BATR722_RS03410 and BATR722_RS02200)

50. palmitoyl-1-acylglycerol-3-phosphate O-acyltransferase (ACOAAGPAT160), EC 2.3.1.51
   1-hexadecanoyl-sn-glycerol 3-phosphate + Palmitoyl-CoA (n-C16:0CoA) -> Coenzyme A + 1,2-dihexadecanoyl-sn-glycerol 3-phosphate  (cytosol)
   Genes: AAHT65_RS12060 [WP_003327800.1] or BATR722_RS17885

51. CDP-diacylglycerol synthetase (n-C16:0) (DASYN160), EC 2.7.7.41
   CTP + proton + 1,2-dihexadecanoyl-sn-glycerol 3-phosphate -> CDP-1,2-dihexadecanoylglycerol + Diphosphate  (cytosol)
   Genes: WP_003328909.1 or BATR722_RS01875

52. Phosphatidylglycerol synthase (n-C16:0) (PGSA160), EC 2.7.8.5
   CDP-1,2-dihexadecanoylglycerol + Glycerol 3-phosphate -> CMP + proton + Phosphatidylglycerophosphate (dihexadecanoyl, n-C16:0)  (cytosol)
   Genes: BATR722_RS01695 or pgsA [WP_003328870.1]

53. phosphatidylglycerol phosphate phosphatase (n-C16:0) (PGPP160), EC 3.1.3.27
   Water + Phosphatidylglycerophosphate (dihexadecanoyl, n-C16:0) -> Phosphatidylglycerol (dihexadecanoyl, n-C16:0) + hydrogenphosphate  (cytosol)
   Genes: WP_003325703.1 or AAHT65_RS01945 [WP_003327092.1]

54. Phosphatidylserine syntase (n-C16:0) (PSSA160), EC 2.7.8.8
   CDP-1,2-dihexadecanoylglycerol + L-serine -> CMP + proton + phosphatidylserine (dihexadecanoyl, n-C16:0)  (cytosol)
   Genes: BATR722_RS06190 or pssA [WP_003327934.1]

55. Phosphatidylserine decarboxylase (n-C16:0) (PSD160), EC 4.1.1.65
   proton + phosphatidylserine (dihexadecanoyl, n-C16:0) -> Carbon dioxide + phosphatidylethanolamine (dihexadecanoyl, n-C16:0)  (cytosol)
   Genes: WP_003327937.1 or BATR722_RS06200

56. 1-hexadecanoyl-sn-glycerol 3-phosphate O-acyltransferase (n-C16:0) (AGPAT160), EC 2.3.1.51
   1-hexadecanoyl-sn-glycerol 3-phosphate + Palmitoyl-ACP (n-C16:0ACP) -> acyl carrier protein + 1,2-dihexadecanoyl-sn-glycerol 3-phosphate  (cytosol)
   Genes: BATR722_RS17885 or AAHT65_RS12060 [WP_003327800.1]

57. Lysophospholipase L1 (2-acylglycerophosphotidate, n-C16:0) (LPLIPAL1A160), EC 3.1.1.5
   1-hexadecanoyl-sn-glycerol 3-phosphate + Water -> Glycerol 3-phosphate + proton + Hexadecanoate (n-C16:0)  (cytosol)
   Genes: BATR722_RS16045

58. glycerol-3-phosphate acyltransferase (C16:1) (G3PAT161), EC 2.3.1.15
   Glycerol 3-phosphate + cis-hexadec-9-enoyl-[acyl-carrier protein] (n-C16:1) -> 1-hexadec-9-enoyl-sn-glycerol 3-phosphate + acyl carrier protein  (cytosol)
   Genes: plsY [WP_010788825.1] or (BATR722_RS03410 and BATR722_RS02200)

59. 1-hexadec-7-enoyl-sn-glycerol 3-phosphate O-acyltransferase (n-C16:1) (AGPAT161), EC 2.3.1.51
   1-hexadec-9-enoyl-sn-glycerol 3-phosphate + cis-hexadec-9-enoyl-[acyl-carrier protein] (n-C16:1) -> acyl carrier protein + 1,2-dihexadec-9-enoyl-sn-glycerol 3-phosphate  (cytosol)
   Genes: AAHT65_RS12060 [WP_003327800.1] or BATR722_RS17885

60. CDP-diacylglycerol synthetase (n-C16:1) (DASYN161), EC 2.7.7.41
   CTP + proton + 1,2-dihexadec-9-enoyl-sn-glycerol 3-phosphate -> CDP-1,2-dihexadec-9-enoylglycerol + Diphosphate  (cytosol)
   Genes: BATR722_RS01875 or WP_003328909.1

61. Phosphatidylglycerol synthase (n-C16:1) (PGSA161), EC 2.7.8.5
   CDP-1,2-dihexadec-9-enoylglycerol + Glycerol 3-phosphate -> CMP + proton + Phosphatidylglycerophosphate (dihexadec-9-enoyl, n-C16:1)  (cytosol)
   Genes: pgsA [WP_003328870.1] or BATR722_RS01695

62. phosphatidylglycerol phosphate phosphatase (n-C16:1) (PGPP161), EC 3.1.3.27
   Water + Phosphatidylglycerophosphate (dihexadec-9-enoyl, n-C16:1) -> Phosphatidylglycerol (dihexadec-9-enoyl, n-C16:1) + hydrogenphosphate  (cytosol)
   Genes: WP_003325703.1 or AAHT65_RS01945 [WP_003327092.1]

63. Phosphatidylserine syntase (n-C16:1) (PSSA161), EC 2.7.8.8
   CDP-1,2-dihexadec-9-enoylglycerol + L-serine -> CMP + proton + phosphatidylserine (dihexadec-9-enoyl, n-C16:1)  (cytosol)
   Genes: pssA [WP_003327934.1] or BATR722_RS06190

64. Phosphatidylserine decarboxylase (n-C16:1) (PSD161), EC 4.1.1.65
   proton + phosphatidylserine (dihexadec-9-enoyl, n-C16:1) -> Carbon dioxide + phosphatidylethanolamine (dihexadec-9enoyl, n-C16:1)  (cytosol)
   Genes: BATR722_RS06200 or WP_003327937.1

65. Lysophospholipase L1 (2-acylglycerophosphotidate, n-C16:1) (LPLIPAL1A161), EC 3.1.1.5
   1-hexadec-9-enoyl-sn-glycerol 3-phosphate + Water -> Glycerol 3-phosphate + proton + Hexadecenoate (n-C16:1)  (cytosol)
   Genes: BATR722_RS16045

66. glycerol-3-phosphate acyltransferase (C18:0) (G3PAT180), EC 2.3.1.15
   Glycerol 3-phosphate + Octadecanoyl-ACP (n-C18:0ACP) -> 1-octadecanoyl-sn-glycerol 3-phosphate + acyl carrier protein  (cytosol)
   Genes: plsY [WP_010788825.1] or (BATR722_RS03410 and BATR722_RS02200)

67. stearoyl-1-acylglycerol-3-phosphate O-acyltransferase (ACOAAGPAT180), EC 2.3.1.51
   1-octadecanoyl-sn-glycerol 3-phosphate + Stearoyl-CoA (n-C18:0CoA) -> Coenzyme A + 1,2-dioctadecanoyl-sn-glycerol 3-phosphate  (cytosol)
   Genes: BATR722_RS17885 or AAHT65_RS12060 [WP_003327800.1]

68. CDP-diacylglycerol synthetase (n-C18:0) (DASYN180), EC 2.7.7.41
   CTP + proton + 1,2-dioctadecanoyl-sn-glycerol 3-phosphate -> CDP-1,2-dioctadecanoylglycerol + Diphosphate  (cytosol)
   Genes: BATR722_RS01875 or WP_003328909.1

69. Phosphatidylglycerol synthase (n-C18:0) (PGSA180), EC 2.7.8.5
   CDP-1,2-dioctadecanoylglycerol + Glycerol 3-phosphate -> CMP + proton + Phosphatidylglycerophosphate (dioctadecanoyl, n-C18:0)  (cytosol)
   Genes: pgsA [WP_003328870.1] or BATR722_RS01695

70. phosphatidylglycerol phosphate phosphatase (n-C18:0) (PGPP180), EC 3.1.3.27
   Water + Phosphatidylglycerophosphate (dioctadecanoyl, n-C18:0) -> Phosphatidylglycerol (dioctadecanoyl, n-C18:0) + hydrogenphosphate  (cytosol)
   Genes: AAHT65_RS01945 [WP_003327092.1] or WP_003325703.1

71. Phosphatidylserine syntase (n-C18:0) (PSSA180), EC 2.7.8.8
   CDP-1,2-dioctadecanoylglycerol + L-serine -> CMP + proton + phosphatidylserine (dioctadecanoyl, n-C18:0)  (cytosol)
   Genes: pssA [WP_003327934.1] or BATR722_RS06190

72. Phosphatidylserine decarboxylase (n-C18:0) (PSD180), EC 4.1.1.65
   proton + phosphatidylserine (dioctadecanoyl, n-C18:0) -> Carbon dioxide + phosphatidylethanolamine (dioctadecanoyl, n-C18:0)  (cytosol)
   Genes: BATR722_RS06200 or WP_003327937.1

73. 1-octadecanoyl-sn-glycerol 3-phosphate O-acyltransferase (n-C18:0) (AGPAT180), EC 2.3.1.51
   1-octadecanoyl-sn-glycerol 3-phosphate + Octadecanoyl-ACP (n-C18:0ACP) -> acyl carrier protein + 1,2-dioctadecanoyl-sn-glycerol 3-phosphate  (cytosol)
   Genes: BATR722_RS17885 or AAHT65_RS12060 [WP_003327800.1]

74. Lysophospholipase L1 (2-acylglycerophosphotidate, n-C18:0) (LPLIPAL1A180), EC 3.1.1.5
   1-octadecanoyl-sn-glycerol 3-phosphate + Water -> Glycerol 3-phosphate + proton + octadecanoate (n-C18:0)  (cytosol)
   Genes: BATR722_RS16045

75. glycerol-3-phosphate acyltransferase (C18:1) (G3PAT181), EC 2.3.1.15
   Glycerol 3-phosphate + cis-octadec-11-enoyl-[acyl-carrier protein] (n-C18:1) -> 1-octadec-11-enoyl-sn-glycerol 3-phosphate + acyl carrier protein  (cytosol)
   Genes: plsY [WP_010788825.1] or (BATR722_RS02200 and BATR722_RS03410)

76. 1-octadec-7-enoyl-sn-glycerol 3-phosphate O-acyltransferase (n-C18:1) (AGPAT181), EC 2.3.1.51
   1-octadec-11-enoyl-sn-glycerol 3-phosphate + cis-octadec-11-enoyl-[acyl-carrier protein] (n-C18:1) -> acyl carrier protein + 1,2-dioctadec-11-enoyl-sn-glycerol 3-phosphate  (cytosol)
   Genes: BATR722_RS17885 or AAHT65_RS12060 [WP_003327800.1]

77. CDP-diacylglycerol synthetase (n-C18:1) (DASYN181), EC 2.7.7.41
   CTP + proton + 1,2-dioctadec-11-enoyl-sn-glycerol 3-phosphate -> CDP-1,2-dioctadec-11-enoylglycerol + Diphosphate  (cytosol)
   Genes: BATR722_RS01875 or WP_003328909.1

78. Phosphatidylglycerol synthase (n-C18:1) (PGSA181), EC 2.7.8.5
   CDP-1,2-dioctadec-11-enoylglycerol + Glycerol 3-phosphate -> CMP + proton + Phosphatidylglycerophosphate (dioctadec-11-enoyl, n-C18:1)  (cytosol)
   Genes: pgsA [WP_003328870.1] or BATR722_RS01695

79. phosphatidylglycerol phosphate phosphatase (n-C18:1) (PGPP181), EC 3.1.3.27
   Water + Phosphatidylglycerophosphate (dioctadec-11-enoyl, n-C18:1) -> Phosphatidylglycerol (dioctadec-11-enoyl, n-C18:1) + hydrogenphosphate  (cytosol)
   Genes: WP_003325703.1 or AAHT65_RS01945 [WP_003327092.1]

80. Phosphatidylserine syntase (n-C18:1) (PSSA181), EC 2.7.8.8
   CDP-1,2-dioctadec-11-enoylglycerol + L-serine -> CMP + proton + phosphatidylserine (dioctadec-11-enoyl, n-C18:1)  (cytosol)
   Genes: pssA [WP_003327934.1] or BATR722_RS06190

81. Phosphatidylserine decarboxylase (n-C18:1) (PSD181), EC 4.1.1.65
   proton + phosphatidylserine (dioctadec-11-enoyl, n-C18:1) -> Carbon dioxide + phosphatidylethanolamine (dioctadec-11-enoyl, n-C18:1)  (cytosol)
   Genes: WP_003327937.1 or BATR722_RS06200

82. Lysophospholipase L1 (2-acylglycerophosphotidate, n-C18:1) (LPLIPAL1A181), EC 3.1.1.5
   1-octadec-11-enoyl-sn-glycerol 3-phosphate + Water -> Glycerol 3-phosphate + proton + octadecenoate (n-C18:1)  (cytosol)
   Genes: BATR722_RS16045

83. anteisopentadecanoyl-glycerol-3-phosphate O-acyltransferase (G3PATAI15), EC 2.3.1.15
   fa4coa,Anteiso-C15:0 CoA Anteisopentadecanoyl-CoA + Glycerol 3-phosphate + proton -> 1-anteisopentadecanoyl-sn-glycerol 3-phosphate (12-methyl-tetradecanoyl, anteiso-C15) + Coenzyme A  (cytosol)
   Genes: plsY [WP_010788825.1] or (BATR722_RS02200 and BATR722_RS03410)

84. anteisopentadecanoyl-1-acylglycerol-3-phosphate O-acyltransferase (ACOAAGPATAI15), EC 2.3.1.51
   1-anteisopentadecanoyl-sn-glycerol 3-phosphate (12-methyl-tetradecanoyl, anteiso-C15) + fa4coa,Anteiso-C15:0 CoA Anteisopentadecanoyl-CoA -> Coenzyme A + proton + 1,2-dianteisopentadecanoyl-sn-glycerol 3-phosphate (12-methyl-tetradecanoyl, anteiso-C15)  (cytosol)
   Genes: AAHT65_RS12060 [WP_003327800.1] or BATR722_RS17885

85. anteisopentadecanoyl-phosphatidate cytidylyltransferase (DASYNAI15), EC 2.7.7.41
   CTP + proton + 1,2-dianteisopentadecanoyl-sn-glycerol 3-phosphate (12-methyl-tetradecanoyl, anteiso-C15) -> CDP-1,2-dianteisopentadecanoylglycerol (12-methyl-tetradecanoyl, anteiso-C15) + Diphosphate  (cytosol)
   Genes: WP_003328909.1 or BATR722_RS01875

86. anteisopentadecanoyl-CDPdiacylglycerolsn-glycerol-3-phosphate 3-phosphatidyltransferase (PGSAAI15), EC 2.7.8.5
   CDP-1,2-dianteisopentadecanoylglycerol (12-methyl-tetradecanoyl, anteiso-C15) + Glycerol 3-phosphate -> CMP + proton + Phosphatidylglycerophosphate (12-methyl-tetradecanoyl, anteiso-C15)  (cytosol)
   Genes: pgsA [WP_003328870.1] or BATR722_RS01695

87. anteisopentadecanoyl-Phosphatidylglycerophosphate phosphohydrolase (PGPPAI15), EC 3.1.3.27
   Water + Phosphatidylglycerophosphate (12-methyl-tetradecanoyl, anteiso-C15) -> Phosphatidylglycerol (12-methyl-tetradecanoyl, anteiso-C15) + hydrogenphosphate  (cytosol)
   Genes: AAHT65_RS01945 [WP_003327092.1] or WP_003325703.1

88. anteisopentadecanoyl-CDPdiacylglycerol-serine O-phosphatidyltransferase (PSSAAI15), EC 2.7.8.8
   CDP-1,2-dianteisopentadecanoylglycerol (12-methyl-tetradecanoyl, anteiso-C15) + L-serine -> CMP + proton + Phosphatidylserine (12-methyl-tetradecanoyl, anteiso-C15)  (cytosol)
   Genes: pssA [WP_003327934.1] or BATR722_RS06190

89. anteisopentadecanoyl-phosphatidylserine decarboxylase (PSDAI15), EC 4.1.1.65
   proton + Phosphatidylserine (12-methyl-tetradecanoyl, anteiso-C15) -> Carbon dioxide + Phosphatidylethanolamine (12-methyl-tetradecanoyl, anteiso-C15)  (cytosol)
   Genes: WP_003327937.1 or BATR722_RS06200

90. anteisoheptadecanoyl-glycerol-3-phosphate O-acyltransferase (G3PATAI17), EC 2.3.1.15
   fa12coa,Anteiso-C17:0 CoA Anteisoheptadecanoyl-CoA + Glycerol 3-phosphate -> 1-anteisoheptadecanoyl-sn-glycerol 3-phosphate (14-methyl-hexadecanoyl, anteiso-C17) + Coenzyme A  (cytosol)
   Genes: plsY [WP_010788825.1] or (BATR722_RS02200 and BATR722_RS03410)

91. anteisoheptadecanoyl-1-acylglycerol-3-phosphate O-acyltransferase (ACOAAGPATAI17), EC 2.3.1.51
   1-anteisoheptadecanoyl-sn-glycerol 3-phosphate (14-methyl-hexadecanoyl, anteiso-C17) + fa12coa,Anteiso-C17:0 CoA Anteisoheptadecanoyl-CoA -> Coenzyme A + 1,2-dianteisoheptadecanoyl-sn-glycerol 3-phosphate (14-methyl-hexadecanoyl, anteiso-C17)  (cytosol)
   Genes: AAHT65_RS12060 [WP_003327800.1] or BATR722_RS17885

92. anteisoheptadecanoyl-phosphatidate cytidylyltransferase (DASYNAI17), EC 2.7.7.41
   CTP + proton + 1,2-dianteisoheptadecanoyl-sn-glycerol 3-phosphate (14-methyl-hexadecanoyl, anteiso-C17) -> CDP-1,2-dianteisoheptadecanoylglycerol (14-methyl-hexadecanoyl, anteiso-C17) + Diphosphate  (cytosol)
   Genes: BATR722_RS01875 or WP_003328909.1

93. anteisoheptadecanoyl-CDPdiacylglycerolsn-glycerol-3-phosphate 3-phosphatidyltransferase (PGSAAI17), EC 2.7.8.5
   CDP-1,2-dianteisoheptadecanoylglycerol (14-methyl-hexadecanoyl, anteiso-C17) + Glycerol 3-phosphate -> CMP + proton + Phosphatidylglycerophosphate (14-methyl-hexadecanoyl, anteiso-C17)  (cytosol)
   Genes: pgsA [WP_003328870.1] or BATR722_RS01695

94. anteisoheptadecanoyl-Phosphatidylglycerophosphate phosphohydrolase (PGPPAI17), EC 3.1.3.27
   Water + Phosphatidylglycerophosphate (14-methyl-hexadecanoyl, anteiso-C17) -> Phosphatidylglycerol (14-methyl-hexadecanoyl, anteiso-C17) + hydrogenphosphate  (cytosol)
   Genes: AAHT65_RS01945 [WP_003327092.1] or WP_003325703.1

95. anteisoheptadecanoyl-CDPdiacylglycerol-serine O-phosphatidyltransferase (PSSAAI17), EC 2.7.8.8
   CDP-1,2-dianteisoheptadecanoylglycerol (14-methyl-hexadecanoyl, anteiso-C17) + L-serine -> CMP + proton + Phosphatidylserine (14-methyl-hexadecanoyl, anteiso-C17)  (cytosol)
   Genes: pssA [WP_003327934.1] or BATR722_RS06190

96. anteisoheptadecanoyl-phosphatidylserine decarboxylase (PSDAI17), EC 4.1.1.65
   proton + Phosphatidylserine (14-methyl-hexadecanoyl, anteiso-C17) -> Carbon dioxide + Phosphatidylethanolamine (14-methyl-hexadecanoyl, anteiso-C17)  (cytosol)
   Genes: WP_003327937.1 or BATR722_RS06200

97. isotetradecanoyl-glycerol-3-phosphate O-acyltransferase (G3PATI14), EC 2.3.1.15
   Glycerol 3-phosphate + proton + fa1coa,Iso-C14:0 CoA Isotetradecanoyl-CoA -> 1-isotetradecanoyl-sn-glycerol 3-phosphate (12-methyl-tridecanoyl, iso-C14) + Coenzyme A  (cytosol)
   Genes: plsY [WP_010788825.1] or (BATR722_RS02200 and BATR722_RS03410)